Enterobacter-Hormaechei (paromita98/RECONSTRUCTION-OF-GENOME-SCALE-METABOLIC-MODEL): isoprene biosynthesis II (engineered)
Organism: Enterobacter hormaechei
4 reactions and 8 genes.

- 2 Acetyl-CoA <-> CoA + Acetoacetyl-CoA in the cytosol. Acetyl-CoA:acetyl-CoA C-acetyltransferase (EC 2.3.1.16, 2.3.1.9), encoded by NZ_CP035385_1_2227434_2228636 or NZ_CP035385_1_3339826_3338519 or NZ_CP035385_1_3798808_3797645 or NZ_CP035385_1_45857_47017 or NZ_CP035385_1_4611941_4613101.
- Isopentenyldiphosphate <-> DMAPP in the cytosol. Isopentenyl-diphosphate delta3-delta2-isomerase (EC 5.3.3.2), encoded by NZ_CP035385_1_3826138_3826665.
- Acetyl-CoA + Butyryl-CoA <-> CoA + 3-Oxohexanoyl-CoA in the cytosol. butanoyl-CoA:acetyl-CoA C-butanoyltransferase (EC 2.3.1.16, 2.3.1.9), encoded by NZ_CP035385_1_2227437_2228636 or NZ_CP035385_1_3798799_3797633.
- Isopentenyl phosphate <-> DMAP in the cytosol. Isopentenyl phosphate isomerase (EC 5.3.3.2), encoded by NZ_CP035385_1_3826138_3826665.